lipid remodeling, heat shock stress in Arabidopsis thaliana
Subsystem of Model Exported from COBRA Toolbox (emilpaulitz/PCM), a genome-scale metabolic model of Arabidopsis thaliana. It holds 4 reactions and 1 gene.

reaction | equation | compartment | EC | gene rule | PMID
heat Inducible Lipase | H2O, water [chloroplast] + [GL0501] MGDG(18:3(9Z,12Z,15Z)/16:2(7Z,10Z)), prokaryotic [chloroplastMembrane] + 0.0152567 prot_Q9SIN9 [chloroplast] → H+, proton [chloroplast] + [FA0101] FA 18:3(9Z,12Z,15Z) [chloroplastMembrane] + [GL0401] MGMG(0:0/16:2(7Z,10Z)) [chloroplast] | several | 3.1.1.- | AT2G31690 [At2g31690] | -
heat Inducible Lipase | H2O, water [chloroplast] + [GL0501] MGDG(18:3(9Z,12Z,15Z)/16:3(7Z,10Z,13Z)), prokaryotic [chloroplastMembrane] + 0.0152567 prot_Q9SIN9 [chloroplast] → H+, proton [chloroplast] + [FA0101] FA 18:3(9Z,12Z,15Z) [chloroplastMembrane] + [GL0401] MGMG(0:0/16:3(7Z,10Z,13Z)) [chloroplast] | several | 3.1.1.- | AT2G31690 [At2g31690] | -
heat Inducible Lipase | H2O, water [chloroplast] + [GL0501] MGDG(18:2(9Z,12Z)_18:3(9Z,12Z,15Z)) [chloroplastMembrane] + 0.0152567 prot_Q9SIN9 [chloroplast] → H+, proton [chloroplast] + [FA0101] FA 18:3(9Z,12Z,15Z) [chloroplastMembrane] + [GL0401] MGMG(0:0/18:2(9Z,12Z)) [chloroplast] | several | 3.1.1.- | AT2G31690 [At2g31690] | -
heat Inducible Lipase | H2O, water [chloroplast] + [GL0501] MGDG(18:3(9Z,12Z,15Z)/18:3(9Z,12Z,15Z)) [chloroplastMembrane] + 0.0152567 prot_Q9SIN9 [chloroplast] → H+, proton [chloroplast] + [FA0101] FA 18:3(9Z,12Z,15Z) [chloroplastMembrane] + [GL0401] MGMG(0:0/18:3(9Z,12Z,15Z)) [chloroplast] | several | 3.1.1.- | AT2G31690 [At2g31690] | -